A KEGG organism pathway
Organism: Lysobacter gummosus (Prokaryotes > Bacteria > other Gammaproteobacteria > Lysobacter) (part 1 of 3)
Projected from a reference pathway through KEGG orthologs, so not all of it need apply to this organism.

Reaction sequence 1
Step 1: Pyruvate <=> (S)-2-Acetolactate. (S)-2-Acetolactate + CO2 <=> 2 Pyruvate (R00226, EC 2.2.1.6). Catalysed by acetolactate synthase I/II/III large subunit: ilvB (LG3211_0874), LG3211_1780; acetolactate synthase II small subunit: LG3211_0873.
Step 2: (S)-2-Acetolactate <=> 3-Hydroxy-3-methyl-2-oxobutanoic acid (R05071, EC 1.1.1.86). Catalysed by ketol-acid reductoisomerase: ilvC (LG3211_0875).
Step 3: 3-Hydroxy-3-methyl-2-oxobutanoic acid <=> (R)-2,3-Dihydroxy-3-methylbutanoate. (R)-2,3-Dihydroxy-3-methylbutanoate + NADP+ <=> 3-Hydroxy-3-methyl-2-oxobutanoic acid + NADPH + H+ (R04440, EC 1.1.1.86). Catalysed by ketol-acid reductoisomerase: ilvC.
Alternative to steps 2-3: (S)-2-Acetolactate => (R)-2,3-Dihydroxy-3-methylbutanoate. (R)-2,3-Dihydroxy-3-methylbutanoate + NADP+ <=> (S)-2-Acetolactate + NADPH + H+ (R04439, EC 1.1.1.86). Catalysed by ketol-acid reductoisomerase: ilvC.
Step 4: (R)-2,3-Dihydroxy-3-methylbutanoate <=> 3-Methyl-2-oxobutanoic acid. (R)-2,3-Dihydroxy-3-methylbutanoate <=> 3-Methyl-2-oxobutanoic acid + H2O (R04441, EC 4.2.1.9). Catalysed by dihydroxy-acid dehydratase: ilvD (LG3211_0876).
Step 5: 3-Methyl-2-oxobutanoic acid <=> L-Valine. L-Valine + 2-Oxoglutarate <=> 3-Methyl-2-oxobutanoic acid + L-Glutamate (R01214, EC 2.6.1.42). Catalysed by branched-chain amino acid aminotransferase: LG3211_0872, ilvE (LG3211_1057).
Step 6: New starting compound: 2-Oxobutanoate <=> (S)-2-Aceto-2-hydroxybutanoate. Pyruvate + 2-Oxobutanoate <=> (S)-2-Aceto-2-hydroxybutanoate + CO2 (R08648, EC 2.2.1.6). Catalysed by acetolactate synthase I/II/III large subunit: ilvB, LG3211_1780; acetolactate synthase II small subunit: LG3211_0873.
Step 7: (S)-2-Aceto-2-hydroxybutanoate <=> (R)-3-Hydroxy-3-methyl-2-oxopentanoate (R05069, EC 1.1.1.86). Catalysed by ketol-acid reductoisomerase: ilvC.
Step 8: (R)-3-Hydroxy-3-methyl-2-oxopentanoate <=> (R)-2,3-Dihydroxy-3-methylpentanoate. (R)-2,3-Dihydroxy-3-methylpentanoate + NADP+ <=> (R)-3-Hydroxy-3-methyl-2-oxopentanoate + NADPH + H+ (R05068, EC 1.1.1.86). Catalysed by ketol-acid reductoisomerase: ilvC.
Step 9: (R)-2,3-Dihydroxy-3-methylpentanoate <=> (S)-3-Methyl-2-oxopentanoic acid. (R)-2,3-Dihydroxy-3-methylpentanoate <=> (S)-3-Methyl-2-oxopentanoic acid + H2O (R05070, EC 4.2.1.9). Catalysed by dihydroxy-acid dehydratase: ilvD.
Step 10: (S)-3-Methyl-2-oxopentanoic acid <=> L-Isoleucine. L-Isoleucine + 2-Oxoglutarate <=> (S)-3-Methyl-2-oxopentanoic acid + L-Glutamate (R02199, EC 2.6.1.42). Catalysed by branched-chain amino acid aminotransferase: LG3211_0872, ilvE.

Reaction sequence 2
Step 1: 5-Phospho-alpha-D-ribose 1-diphosphate <=> 1-(5-Phospho-D-ribosyl)-ATP. 1-(5-Phospho-D-ribosyl)-ATP + Diphosphate <=> ATP + 5-Phospho-alpha-D-ribose 1-diphosphate (R01071, EC 2.4.2.17). Catalysed by ATP phosphoribosyltransferase: hisG (LG3211_1945).
Step 2: 1-(5-Phospho-D-ribosyl)-ATP <=> Phosphoribosyl-AMP. 1-(5-Phospho-D-ribosyl)-ATP + H2O <=> Phosphoribosyl-AMP + Diphosphate (R04035, EC 3.6.1.31). Catalysed by phosphoribosyl-AMP cyclohydrolase / phosphoribosyl-ATP pyrophosphohydrolase: hisE (LG3211_1952).
Step 3: Phosphoribosyl-AMP <=> 5-(5-Phospho-D-ribosylaminoformimino)-1-(5-phosphoribosyl)-imidazole-4-carboxamide. Phosphoribosyl-AMP + H2O <=> 5-(5-Phospho-D-ribosylaminoformimino)-1-(5-phosphoribosyl)-imidazole-4-carboxamide (R04037, EC 3.5.4.19). Catalysed by phosphoribosyl-AMP cyclohydrolase / phosphoribosyl-ATP pyrophosphohydrolase: hisE.
Step 4: 5-(5-Phospho-D-ribosylaminoformimino)-1-(5-phosphoribosyl)-imidazole-4-carboxamide <=> N-(5'-Phospho-D-1'-ribulosylformimino)-5-amino-1-(5''-phospho-D-ribosyl)-4-imidazolecarboxamide (R04640, EC 5.3.1.16). Catalysed by phosphoribosylformimino-5-aminoimidazole carboxamide ribotide isomerase: hisA (LG3211_1950).
Step 5: N-(5'-Phospho-D-1'-ribulosylformimino)-5-amino-1-(5''-phospho-D-ribosyl)-4-imidazolecarboxamide <=> D-erythro-1-(Imidazol-4-yl)glycerol 3-phosphate. N-(5'-Phospho-D-1'-ribulosylformimino)-5-amino-1-(5''-phospho-D-ribosyl)-4-imidazolecarboxamide + L-Glutamine <=> D-erythro-1-(Imidazol-4-yl)glycerol 3-phosphate + 1-(5'-Phosphoribosyl)-5-amino-4-imidazolecarboxamide + L-Glutamate (R04558, EC 4.3.2.10). Catalysed by imidazole glycerol-phosphate synthase subunit HisF: hisF (LG3211_1951); imidazole glycerol-phosphate synthase subunit HisH: hisH (LG3211_1949).
Step 6: D-erythro-1-(Imidazol-4-yl)glycerol 3-phosphate <=> 3-(Imidazol-4-yl)-2-oxopropyl phosphate. D-erythro-1-(Imidazol-4-yl)glycerol 3-phosphate <=> 3-(Imidazol-4-yl)-2-oxopropyl phosphate + H2O (R03457, EC 4.2.1.19). Catalysed by imidazoleglycerol-phosphate dehydratase / histidinol-phosphatase: LG3211_1948.
Step 7: 3-(Imidazol-4-yl)-2-oxopropyl phosphate <=> L-Histidinol phosphate. L-Histidinol phosphate + 2-Oxoglutarate <=> 3-(Imidazol-4-yl)-2-oxopropyl phosphate + L-Glutamate (R03243, EC 2.6.1.9). Catalysed by histidinol-phosphate aminotransferase: hisC (LG3211_1947), hisC (LG3211_2991).
Step 8: L-Histidinol phosphate <=> L-Histidinol. L-Histidinol phosphate + H2O <=> L-Histidinol + Orthophosphate (R03013, EC 3.1.3.15). Catalysed by imidazoleglycerol-phosphate dehydratase / histidinol-phosphatase: LG3211_1948.
Step 9: L-Histidinol <=> L-Histidinal. L-Histidinol + NAD+ <=> L-Histidinal + NADH + H+ (R03012, EC 1.1.1.23). Catalysed by histidinol dehydrogenase: LG3211_1946.
Step 10: L-Histidinal <=> L-Histidine. L-Histidinal + H2O + NAD+ <=> L-Histidine + NADH + H+ (R01163, EC 1.1.1.23). Catalysed by histidinol dehydrogenase: LG3211_1946.

Reaction sequence 3
Step 1: L-Glutamate <=> L-Glutamyl-tRNA(Glu). tRNA(Glu) + L-Glutamate + ATP <=> L-Glutamyl-tRNA(Glu) + Diphosphate + AMP (R05578, EC 6.1.1.17). Catalysed by glutamyl-tRNA synthetase: gltX (LG3211_1380).
Step 2: L-Glutamyl-tRNA(Glu) <=> (S)-4-Amino-5-oxopentanoate. L-Glutamyl-tRNA(Glu) + NADPH + H+ <=> (S)-4-Amino-5-oxopentanoate + tRNA(Glu) + NADP+ (R04109, EC 1.2.1.70). Catalysed by glutamyl-tRNA reductase: hemA (LG3211_3793).
Step 3: (S)-4-Amino-5-oxopentanoate <=> 5-Aminolevulinate. 5-Aminolevulinate <=> (S)-4-Amino-5-oxopentanoate (R02272, EC 5.4.3.8). Catalysed by glutamate-1-semialdehyde 2,1-aminomutase: hemL (LG3211_0920).
Step 4: 5-Aminolevulinate <=> Porphobilinogen. 2 5-Aminolevulinate <=> Porphobilinogen + 2 H2O (R00036, EC 4.2.1.24). Catalysed by porphobilinogen synthase: LG3211_5078.
Step 5: Porphobilinogen <=> Hydroxymethylbilane. 4 Porphobilinogen + H2O <=> Hydroxymethylbilane + 4 Ammonia (R00084, EC 2.5.1.61). Catalysed by hydroxymethylbilane synthase: hemC (LG3211_4498).
Step 6: Hydroxymethylbilane <=> Uroporphyrinogen III. Hydroxymethylbilane <=> Uroporphyrinogen III + H2O (R03165, EC 4.2.1.75). Catalysed by uroporphyrinogen-III synthase: LG3211_0336.
Step 7: Uroporphyrinogen III <=> Coproporphyrinogen III. Uroporphyrinogen III <=> Coproporphyrinogen III + 4 CO2 (R03197, EC 4.1.1.37). Catalysed by uroporphyrinogen decarboxylase: hemE (LG3211_1173).
Step 8: Coproporphyrinogen III <=> Protoporphyrinogen IX. Coproporphyrinogen III + Oxygen <=> Protoporphyrinogen IX + 2 CO2 + 2 H2O (R03220, EC 1.3.3.3). Catalysed by coproporphyrinogen III oxidase: LG3211_5025. Alternatively: Coproporphyrinogen III + 2 S-Adenosyl-L-methionine <=> Protoporphyrinogen IX + 2 CO2 + 2 L-Methionine + 2 5'-Deoxyadenosine (R06895, EC 1.3.98.3). Catalysed by oxygen-independent coproporphyrinogen III oxidase: LG3211_2858.
Step 9: Protoporphyrinogen IX => Protoporphyrin. Protoporphyrinogen IX + 3 Acceptor <=> Protoporphyrin + 3 Reduced acceptor (R12605, EC 1.3.99.-). Catalysed by protoporphyrinogen IX oxidase: LG3211_1469.
Step 10: Protoporphyrin <=> Heme. Protoporphyrin + Fe2+ <=> Heme + 2 H+ (R00310, EC 4.98.1.1). Catalysed by protoporphyrin/coproporphyrin ferrochelatase: hemH (LG3211_5170).

Reaction sequence 4
Step 1: GTP <=> 2,5-Diamino-6-(5-phospho-D-ribosylamino)pyrimidin-4(3H)-one. GTP + 4 H2O <=> Formate + 2,5-Diamino-6-(5-phospho-D-ribosylamino)pyrimidin-4(3H)-one + 2 Orthophosphate (R00425, EC 3.5.4.25). Catalysed by 3,4-dihydroxy 2-butanone 4-phosphate synthase / GTP cyclohydrolase II: ribB (LG3211_4097).
Step 2: 2,5-Diamino-6-(5-phospho-D-ribosylamino)pyrimidin-4(3H)-one <=> 5-Amino-6-(5'-phosphoribosylamino)uracil. 2,5-Diamino-6-(5-phospho-D-ribosylamino)pyrimidin-4(3H)-one + H2O <=> 5-Amino-6-(5'-phosphoribosylamino)uracil + Ammonia (R03459, EC 3.5.4.26). Catalysed by diaminohydroxyphosphoribosylaminopyrimidine deaminase / 5-amino-6-(5-phosphoribosylamino)uracil reductase: ribD (LG3211_4100).
Step 3: 5-Amino-6-(5'-phosphoribosylamino)uracil <=> 5-Amino-6-(5'-phospho-D-ribitylamino)uracil. 5-Amino-6-(5'-phospho-D-ribitylamino)uracil + NADP+ <=> 5-Amino-6-(5'-phosphoribosylamino)uracil + NADPH + H+ (R03458, EC 1.1.1.193). Catalysed by diaminohydroxyphosphoribosylaminopyrimidine deaminase / 5-amino-6-(5-phosphoribosylamino)uracil reductase: ribD.
Step 4: 5-Amino-6-(5'-phospho-D-ribitylamino)uracil <=> 5-Amino-6-(1-D-ribitylamino)uracil. 5-Amino-6-(5'-phospho-D-ribitylamino)uracil + H2O <=> 5-Amino-6-(1-D-ribitylamino)uracil + Orthophosphate (R07280, EC 3.1.3.104). Catalysed by FMN hydrolase / 5-amino-6-(5-phospho-D-ribitylamino)uracil phosphatase: LG3211_4411.
Step 5: New starting compound: D-Ribulose 5-phosphate <=> L-3,4-Dihydroxybutan-2-one 4-phosphate. D-Ribulose 5-phosphate <=> L-3,4-Dihydroxybutan-2-one 4-phosphate + Formate (R07281, EC 4.1.99.12). Catalysed by 3,4-dihydroxy 2-butanone 4-phosphate synthase / GTP cyclohydrolase II: ribB.
Step 6: 5-Amino-6-(1-D-ribitylamino)uracil + L-3,4-Dihydroxybutan-2-one 4-phosphate <=> 6,7-Dimethyl-8-(D-ribityl)lumazine. 5-Amino-6-(1-D-ribitylamino)uracil + L-3,4-Dihydroxybutan-2-one 4-phosphate <=> 6,7-Dimethyl-8-(D-ribityl)lumazine + 2 H2O + Orthophosphate (R04457, EC 2.5.1.78). Catalysed by 6,7-dimethyl-8-ribityllumazine synthase: ribH (LG3211_4096).
Step 7: 6,7-Dimethyl-8-(D-ribityl)lumazine <=> Riboflavin. 2 6,7-Dimethyl-8-(D-ribityl)lumazine <=> Riboflavin + 5-Amino-6-(1-D-ribitylamino)uracil (R00066, EC 2.5.1.9). Catalysed by riboflavin synthase: ribE (LG3211_4098).
Step 8: Riboflavin <=> FMN. ATP + Riboflavin <=> ADP + FMN (R00549, EC 2.7.1.26). Catalysed by riboflavin kinase / FMN adenylyltransferase: ribF (LG3211_3256).
Step 9: FMN <=> FAD. ATP + FMN <=> Diphosphate + FAD (R00161, EC 2.7.7.2). Catalysed by riboflavin kinase / FMN adenylyltransferase: ribF.

Reaction sequence 5
Step 1: D-Glyceraldehyde 3-phosphate + Pyruvate <=> 1-Deoxy-D-xylulose 5-phosphate. Pyruvate + D-Glyceraldehyde 3-phosphate <=> 1-Deoxy-D-xylulose 5-phosphate + CO2 (R05636, EC 2.2.1.7). Catalysed by 1-deoxy-D-xylulose-5-phosphate synthase: dxs (LG3211_3524).
Step 2: 1-Deoxy-D-xylulose 5-phosphate <=> 2-C-Methyl-D-erythritol 4-phosphate. 2-C-Methyl-D-erythritol 4-phosphate + NADP+ <=> 1-Deoxy-D-xylulose 5-phosphate + NADPH + H+ (R05688, EC 1.1.1.267). Catalysed by 1-deoxy-D-xylulose-5-phosphate reductoisomerase: dxr (LG3211_3325).
Step 3: 2-C-Methyl-D-erythritol 4-phosphate <=> 4-(Cytidine 5'-diphospho)-2-C-methyl-D-erythritol. 2-C-Methyl-D-erythritol 4-phosphate + CTP <=> 4-(Cytidine 5'-diphospho)-2-C-methyl-D-erythritol + Diphosphate (R05633, EC 2.7.7.60). Catalysed by 2-C-methyl-D-erythritol 4-phosphate cytidylyltransferase: ispD (LG3211_1509).
Step 4: 4-(Cytidine 5'-diphospho)-2-C-methyl-D-erythritol <=> 2-Phospho-4-(cytidine 5'-diphospho)-2-C-methyl-D-erythritol. 4-(Cytidine 5'-diphospho)-2-C-methyl-D-erythritol + ATP <=> 2-Phospho-4-(cytidine 5'-diphospho)-2-C-methyl-D-erythritol + ADP (R05634, EC 2.7.1.148). Catalysed by 4-diphosphocytidyl-2-C-methyl-D-erythritol kinase: ispE (LG3211_3789).
Step 5: 2-Phospho-4-(cytidine 5'-diphospho)-2-C-methyl-D-erythritol <=> 2-C-Methyl-D-erythritol 2,4-cyclodiphosphate. 2-Phospho-4-(cytidine 5'-diphospho)-2-C-methyl-D-erythritol <=> 2-C-Methyl-D-erythritol 2,4-cyclodiphosphate + CMP (R05637, EC 4.6.1.12). Catalysed by 2-C-methyl-D-erythritol 2,4-cyclodiphosphate synthase: ispF (LG3211_1510).
Step 6: 2-C-Methyl-D-erythritol 2,4-cyclodiphosphate <=> 1-Hydroxy-2-methyl-2-butenyl 4-diphosphate. 2-C-Methyl-D-erythritol 2,4-cyclodiphosphate + 2 Reduced ferredoxin <=> 1-Hydroxy-2-methyl-2-butenyl 4-diphosphate + H2O + 2 Oxidized ferredoxin (R08689, EC 1.17.7.1). Catalysed by (E)-4-hydroxy-3-methylbut-2-enyl-diphosphate synthase: ispG (LG3211_1783). Alternatively: 1-Hydroxy-2-methyl-2-butenyl 4-diphosphate + H2O + Oxidized flavodoxin <=> 2-C-Methyl-D-erythritol 2,4-cyclodiphosphate + Reduced flavodoxin (R10859, EC 1.17.7.3). Catalysed by (E)-4-hydroxy-3-methylbut-2-enyl-diphosphate synthase: ispG.
Step 7: 1-Hydroxy-2-methyl-2-butenyl 4-diphosphate <=> Isopentenyl diphosphate. 1-Hydroxy-2-methyl-2-butenyl 4-diphosphate + 2 Reduced ferredoxin + 2 H+ <=> Isopentenyl diphosphate + 2 Oxidized ferredoxin + H2O (R05884, EC 1.17.7.4). Catalysed by 4-hydroxy-3-methylbut-2-en-1-yl diphosphate reductase: ispH (LG3211_3253).
Step 8: Isopentenyl diphosphate <=> Dimethylallyl diphosphate (R01123, EC 5.3.3.2). Catalysed by isopentenyl-diphosphate Delta-isomerase: idi (LG3211_5265).

Reaction sequence 6
Step 1: L-Glutamyl-tRNA(Glu) <=> (S)-4-Amino-5-oxopentanoate. Reaction R04109 (hemA), as in step 2 of reaction sequence 3.
Step 2: (S)-4-Amino-5-oxopentanoate <=> 5-Aminolevulinate. Reaction R02272 (hemL), as in step 3 of reaction sequence 3.
Step 3: 5-Aminolevulinate <=> Porphobilinogen. Reaction R00036 (LG3211_5078), as in step 4 of reaction sequence 3.
Step 4: Porphobilinogen <=> Hydroxymethylbilane. Reaction R00084 (hemC), as in step 5 of reaction sequence 3.
Step 5: Hydroxymethylbilane <=> Uroporphyrinogen III. Reaction R03165 (LG3211_0336), as in step 6 of reaction sequence 3.
Step 6: Uroporphyrinogen III <=> Precorrin 2. 2 S-Adenosyl-L-methionine + Uroporphyrinogen III <=> 2 S-Adenosyl-L-homocysteine + Precorrin 2 (R03194, EC 2.1.1.107). Catalysed by uroporphyrin-III C-methyltransferase / precorrin-2 dehydrogenase / sirohydrochlorin ferrochelatase: cysG (LG3211_1274); uroporphyrin-III C-methyltransferase: cobA (LG3211_2493); uroporphyrin-III C-methyltransferase: LG3211_0335.
Step 7: Precorrin 2 <=> Sirohydrochlorin. Precorrin 2 + NAD+ <=> Sirohydrochlorin + NADH + H+ (R03947, EC 1.3.1.76). Catalysed by uroporphyrin-III C-methyltransferase / precorrin-2 dehydrogenase / sirohydrochlorin ferrochelatase: cysG; precorrin-2 dehydrogenase: LG3211_2500.
Step 8: Sirohydrochlorin <=> Siroheme. Siroheme + 2 H+ <=> Fe2+ + Sirohydrochlorin (R02864, EC 4.99.1.4). Catalysed by uroporphyrin-III C-methyltransferase / precorrin-2 dehydrogenase / sirohydrochlorin ferrochelatase: cysG.

Reaction sequence 7
Step 1: Phosphoenolpyruvate + D-Erythrose 4-phosphate <=> 2-Dehydro-3-deoxy-D-arabino-heptonate 7-phosphate. Phosphoenolpyruvate + D-Erythrose 4-phosphate + H2O <=> 2-Dehydro-3-deoxy-D-arabino-heptonate 7-phosphate + Orthophosphate (R01826, EC 2.5.1.54). Catalysed by 3-deoxy-7-phosphoheptulonate synthase: LG3211_3736.
Step 2: 2-Dehydro-3-deoxy-D-arabino-heptonate 7-phosphate <=> 3-Dehydroquinate. 2-Dehydro-3-deoxy-D-arabino-heptonate 7-phosphate <=> 3-Dehydroquinate + Orthophosphate (R03083, EC 4.2.3.4). Catalysed by 3-dehydroquinate synthase: aroB (LG3211_1180).
Step 3: 3-Dehydroquinate <=> 3-Dehydroshikimate. 3-Dehydroquinate <=> 3-Dehydroshikimate + H2O (R03084, EC 4.2.1.10). Catalysed by 3-dehydroquinate dehydratase I: LG3211_3505; 3-dehydroquinate dehydratase II: aroQ (LG3211_0818), LG3211_1957, LG3211_3414.
Step 4: 3-Dehydroshikimate <=> Shikimate. Shikimate + NADP+ <=> 3-Dehydroshikimate + NADPH + H+ (R02413, EC 1.1.1.25). Catalysed by shikimate dehydrogenase: aroE (LG3211_5083).
Step 5: Shikimate <=> Shikimate 3-phosphate. ATP + Shikimate <=> ADP + Shikimate 3-phosphate (R02412, EC 2.7.1.71). Catalysed by shikimate kinase: LG3211_1181.
Step 6: Shikimate 3-phosphate <=> 5-O-(1-Carboxyvinyl)-3-phosphoshikimate. Phosphoenolpyruvate + Shikimate 3-phosphate <=> Orthophosphate + 5-O-(1-Carboxyvinyl)-3-phosphoshikimate (R03460, EC 2.5.1.19). Catalysed by 3-phosphoshikimate 1-carboxyvinyltransferase: aroA (LG3211_2990).
Step 7: 5-O-(1-Carboxyvinyl)-3-phosphoshikimate <=> Chorismate. 5-O-(1-Carboxyvinyl)-3-phosphoshikimate <=> Chorismate + Orthophosphate (R01714, EC 4.2.3.5). Catalysed by chorismate synthase: aroC (LG3211_2181).

Reaction sequence 8
Step 1: Chorismate <=> Anthranilate. Chorismate + Ammonia <=> Anthranilate + Pyruvate + H2O (R00985, EC 4.1.3.27). Catalysed by anthranilate synthase component I: trpE (LG3211_4224); anthranilate synthase component II: trpG (LG3211_4220). Alternatively: Chorismate + L-Glutamine <=> Anthranilate + Pyruvate + L-Glutamate (R00986, EC 4.1.3.27). Catalysed by anthranilate synthase component I: trpE; anthranilate synthase component II: trpG.
Step 2: Anthranilate <=> N-(5-Phospho-D-ribosyl)anthranilate. N-(5-Phospho-D-ribosyl)anthranilate + Diphosphate <=> Anthranilate + 5-Phospho-alpha-D-ribose 1-diphosphate (R01073, EC 2.4.2.18). Catalysed by anthranilate phosphoribosyltransferase: trpD (LG3211_4219).
Step 3: N-(5-Phospho-D-ribosyl)anthranilate <=> 1-(2-Carboxyphenylamino)-1-deoxy-D-ribulose 5-phosphate (R03509, EC 5.3.1.24). Catalysed by phosphoribosylanthranilate isomerase: LG3211_2186.
Step 4: 1-(2-Carboxyphenylamino)-1-deoxy-D-ribulose 5-phosphate <=> Indoleglycerol phosphate. 1-(2-Carboxyphenylamino)-1-deoxy-D-ribulose 5-phosphate <=> Indoleglycerol phosphate + CO2 + H2O (R03508, EC 4.1.1.48). Catalysed by indole-3-glycerol phosphate synthase: LG3211_4213.
Step 5: Indoleglycerol phosphate <=> L-Tryptophan. L-Serine + Indoleglycerol phosphate <=> L-Tryptophan + D-Glyceraldehyde 3-phosphate + H2O (R02722, EC 4.2.1.20). Catalysed by tryptophan synthase alpha chain: trpA (LG3211_2188); tryptophan synthase beta chain: trpB (LG3211_2187).

Reaction sequence 9
Step 1: Acetyl-CoA + Oxaloacetate <=> Citrate. Citrate + CoA <=> Acetyl-CoA + H2O + Oxaloacetate (R00351, EC 2.3.3.1, 2.3.3.5). Catalysed by citrate synthase: gltA (LG3211_0969); 2-methylcitrate synthase: LG3211_1335.
Step 2: Citrate <=> cis-Aconitate. Citrate <=> cis-Aconitate + H2O (R01325, EC 4.2.1.3). Catalysed by aconitate hydratase 2 / 2-methylisocitrate dehydratase: acnB (LG3211_2352); aconitate hydratase A / 2-methylisocitrate dehydratase: acnA (LG3211_2343).
Step 3: cis-Aconitate <=> Isocitrate. Isocitrate <=> cis-Aconitate + H2O (R01900, EC 4.2.1.3). Catalysed by aconitate hydratase 2 / 2-methylisocitrate dehydratase: acnB; aconitate hydratase A / 2-methylisocitrate dehydratase: acnA.
Step 4: Isocitrate <=> Glyoxylate. Isocitrate <=> Succinate + Glyoxylate (R00479, EC 4.1.3.1). Catalysed by isocitrate/methylisocitrate lyase: aceA (LG3211_0399).
Step 5: Acetyl-CoA + Glyoxylate <=> (S)-Malate. (S)-Malate + CoA <=> Acetyl-CoA + H2O + Glyoxylate (R00472, EC 2.3.3.9). Catalysed by malate synthase: aceB (LG3211_0398).
Step 6: (S)-Malate <=> Oxaloacetate. (S)-Malate + NAD+ <=> Oxaloacetate + NADH + H+ (R00342, EC 1.1.1.37). Catalysed by malate dehydrogenase: mdh (LG3211_3721).

Reaction sequence 10
Step 1: L-Aspartate <=> 4-Phospho-L-aspartate. ATP + L-Aspartate <=> ADP + 4-Phospho-L-aspartate (R00480, EC 2.7.2.4). Catalysed by bifunctional aspartokinase / homoserine dehydrogenase 1: akhSDH1 (LG3211_0881); bifunctional diaminopimelate decarboxylase / aspartate kinase: LG3211_3707.
Step 2: 4-Phospho-L-aspartate <=> L-Aspartate 4-semialdehyde. L-Aspartate 4-semialdehyde + Orthophosphate + NADP+ <=> 4-Phospho-L-aspartate + NADPH + H+ (R02291, EC 1.2.1.11). Catalysed by aspartate-semialdehyde dehydrogenase: asd (LG3211_2183).
Step 3: L-Aspartate 4-semialdehyde <=> L-Homoserine. L-Homoserine + NAD+ <=> L-Aspartate 4-semialdehyde + NADH + H+ (R01773, EC 1.1.1.3). Catalysed by homoserine dehydrogenase: LG3211_1147; bifunctional aspartokinase / homoserine dehydrogenase 1: akhSDH1. Alternatively: L-Homoserine + NADP+ <=> L-Aspartate 4-semialdehyde + NADPH + H+ (R01775, EC 1.1.1.3). Catalysed by homoserine dehydrogenase: LG3211_1147; bifunctional aspartokinase / homoserine dehydrogenase 1: akhSDH1.
Step 4: L-Homoserine <=> O-Phospho-L-homoserine. ATP + L-Homoserine <=> ADP + O-Phospho-L-homoserine (R01771, EC 2.7.1.39). Catalysed by homoserine kinase: thrB (LG3211_0880).
Step 5: O-Phospho-L-homoserine <=> L-Threonine. O-Phospho-L-homoserine + H2O <=> L-Threonine + Orthophosphate (R01466, EC 4.2.3.1). Catalysed by threonine synthase: thrC (LG3211_0879).

Reaction sequence 11
Step 1: 3-Methyl-2-oxobutanoic acid + Acetyl-CoA <=> alpha-Isopropylmalate. alpha-Isopropylmalate + CoA <=> Acetyl-CoA + 3-Methyl-2-oxobutanoic acid + H2O (R01213, EC 2.3.3.13). Catalysed by 2-isopropylmalate synthase: leuA (LG3211_0869).
Step 2: alpha-Isopropylmalate <=> (2R,3S)-3-Isopropylmalate. alpha-Isopropylmalate <=> 2-Isopropylmaleate + H2O (R03968, EC 4.2.1.33). Catalysed by 3-isopropylmalate/(R)-2-methylmalate dehydratase large subunit: leuC (LG3211_0868); 3-isopropylmalate/(R)-2-methylmalate dehydratase small subunit: leuD (LG3211_0867). Then: (2R,3S)-3-Isopropylmalate <=> 2-Isopropylmaleate + H2O (R04001, EC 4.2.1.33). Catalysed by 3-isopropylmalate/(R)-2-methylmalate dehydratase large subunit: leuC; 3-isopropylmalate/(R)-2-methylmalate dehydratase small subunit: leuD.
Step 3: (2R,3S)-3-Isopropylmalate => 4-Methyl-2-oxopentanoate. (2R,3S)-3-Isopropylmalate + NAD+ <=> (2S)-2-Isopropyl-3-oxosuccinate + NADH + H+ (R04426, EC 1.1.1.85). Catalysed by 3-isopropylmalate dehydrogenase: leuB (LG3211_0866). Then: 4-Methyl-2-oxopentanoate + CO2 <=> (2S)-2-Isopropyl-3-oxosuccinate (R01652). Non-enzymatic.

Reaction sequence 12
Step 1: D-Glucose 1-phosphate <=> dTDP-glucose. dTTP + D-Glucose 1-phosphate <=> Diphosphate + dTDP-glucose (R02328, EC 2.7.7.24). Catalysed by glucose-1-phosphate thymidylyltransferase: rfbA (LG3211_3656).
Step 2: dTDP-glucose <=> dTDP-4-oxo-6-deoxy-D-glucose. dTDP-glucose <=> dTDP-4-oxo-6-deoxy-D-glucose + H2O (R06513, EC 4.2.1.46). Catalysed by dTDP-glucose 4,6-dehydratase: rfbB (LG3211_3657).
Step 3: dTDP-4-oxo-6-deoxy-D-glucose <=> dTDP-4-dehydro-beta-L-rhamnose (R06514, EC 5.1.3.13). Catalysed by dTDP-4-dehydrorhamnose 3,5-epimerase: rfbC (LG3211_3655).
Step 4: dTDP-4-dehydro-beta-L-rhamnose <=> dTDP-L-rhamnose. dTDP-L-rhamnose + NADP+ <=> dTDP-4-dehydro-beta-L-rhamnose + NADPH + H+ (R02777, EC 1.1.1.133). Catalysed by dTDP-4-dehydrorhamnose reductase: rfbD (LG3211_3654).

Reaction sequence 13 (genes listed for only part of it)
Step 1: Dimethylallyl diphosphate + Isopentenyl diphosphate <=> Geranyl diphosphate. Dimethylallyl diphosphate + Isopentenyl diphosphate <=> Diphosphate + Geranyl diphosphate (R01658, EC 2.5.1.1). Catalysed by farnesyl diphosphate synthase: ispA (LG3211_3341).
Step 2: Geranyl diphosphate + Isopentenyl diphosphate <=> trans,trans-Farnesyl diphosphate. Geranyl diphosphate + Isopentenyl diphosphate <=> Diphosphate + trans,trans-Farnesyl diphosphate (R02003, EC 2.5.1.10). Catalysed by farnesyl diphosphate synthase: ispA.
Step 3: trans,trans-Farnesyl diphosphate + Isopentenyl diphosphate <=> Geranylgeranyl diphosphate. Reaction R02061. No gene is listed for this step.

Reaction sequence 14 (genes listed for only part of it)
Step 1: L-Aspartate <=> 4-Phospho-L-aspartate. Reaction R00480 (akhSDH1, LG3211_3707), as in step 1 of reaction sequence 10.
Step 2: 4-Phospho-L-aspartate <=> L-Aspartate 4-semialdehyde. Reaction R02291 (asd), as in step 2 of reaction sequence 10.
Step 3: L-Aspartate 4-semialdehyde <=> (2S,4S)-4-Hydroxy-2,3,4,5-tetrahydrodipicolinate. L-Aspartate 4-semialdehyde + Pyruvate <=> (2S,4S)-4-Hydroxy-2,3,4,5-tetrahydrodipicolinate + H2O (R10147, EC 4.3.3.7). Catalysed by 4-hydroxy-tetrahydrodipicolinate synthase: dapA (LG3211_3177).
Step 4: (2S,4S)-4-Hydroxy-2,3,4,5-tetrahydrodipicolinate <=> 2,3,4,5-Tetrahydrodipicolinate. 2,3,4,5-Tetrahydrodipicolinate + NAD+ + H2O <=> (2S,4S)-4-Hydroxy-2,3,4,5-tetrahydrodipicolinate + NADH + H+ (R04198, EC 1.17.1.8). Catalysed by 4-hydroxy-tetrahydrodipicolinate reductase: dapB (LG3211_2312). Alternatively: 2,3,4,5-Tetrahydrodipicolinate + NADP+ + H2O <=> (2S,4S)-4-Hydroxy-2,3,4,5-tetrahydrodipicolinate + NADPH + H+ (R04199, EC 1.17.1.8). Catalysed by 4-hydroxy-tetrahydrodipicolinate reductase: dapB.
Step 5: 2,3,4,5-Tetrahydrodipicolinate <=> LL-2,6-Diaminoheptanedioate. Reaction R07613. No gene is listed for this step.
Step 6: LL-2,6-Diaminoheptanedioate <=> meso-2,6-Diaminoheptanedioate (R02735, EC 5.1.1.7). Catalysed by diaminopimelate epimerase: dapF (LG3211_4482).
Step 7: meso-2,6-Diaminoheptanedioate <=> L-Lysine. meso-2,6-Diaminoheptanedioate <=> L-Lysine + CO2 (R00451, EC 4.1.1.20). Catalysed by bifunctional diaminopimelate decarboxylase / aspartate kinase: LG3211_3707.

Reaction sequence 15 (genes listed for only part of it)
Step 1: Chorismate <=> 4-Hydroxybenzoate. 4-Hydroxybenzoate + Pyruvate <=> Chorismate (R01302, EC 4.1.3.40). Catalysed by chorismate lyase / 3-hydroxybenzoate synthase: LG3211_5064.
Step 2: 4-Hydroxybenzoate + all-trans-Polyprenyl diphosphate <=> 4-Hydroxy-3-polyprenylbenzoate. all-trans-Polyprenyl diphosphate + 4-Hydroxybenzoate <=> 4-Hydroxy-3-polyprenylbenzoate + Diphosphate (R05000, EC 2.5.1.39). Catalysed by 4-hydroxybenzoate polyprenyltransferase: ubiA (LG3211_5234).
Step 3: 4-Hydroxy-3-polyprenylbenzoate <=> 2-Polyprenylphenol. Reaction R04985. No gene is listed for this step.
Step 4: 2-Polyprenylphenol <=> 2-Polyprenyl-6-hydroxyphenol. Reaction R08768. No gene is listed for this step.
Step 5: 2-Polyprenyl-6-hydroxyphenol <=> 2-Polyprenyl-6-methoxyphenol. 2-Polyprenyl-6-hydroxyphenol + S-Adenosyl-L-methionine <=> 2-Polyprenyl-6-methoxyphenol + S-Adenosyl-L-homocysteine (R08769, EC 2.1.1.222). Catalysed by 2-polyprenyl-6-hydroxyphenyl methylase / 3-demethylubiquinone-9 3-methyltransferase: ubiG (LG3211_1872), ubiG (LG3211_4397).
Step 6: 2-Polyprenyl-6-methoxyphenol <=> 2-Methoxy-6-all-trans-polyprenyl-1,4-benzoquinol. 2-Polyprenyl-6-methoxyphenol + Oxygen <=> 2-Methoxy-6-all-trans-polyprenyl-1,4-benzoquinol + H2O (R12658, EC 1.14.13.-). Catalysed by 2-octaprenyl-6-methoxyphenol hydroxylase: LG3211_3886.

This pathway is Biosynthesis of secondary metabolites - Lysobacter gummosus.
KEGG pathway lgu01110
Class: Pathway map
